Amino acid metabolism: Valine, Leucine and Isoleucine biosynthesis in an organism or community that the file does not name
Subsystem of SRR9222001.asm1 (Gibbons-Lab/2021_microbiome_course_data), a genome-scale metabolic model of an organism or community that the file does not name. It holds 3 reactions and 3 genes.
The model file names no subsystems; reactions are grouped by the subsystem or pathway that their identifiers have in BiGG, VMH, KEGG or MetaCyc, so a group may be only a fragment of its pathway.

1. Acetolactate synthase (step 2)
   2-(alpha-Hydroxyethyl)thiamine diphosphate + Pyruvate => (S)-2-Acetolactate + Thiamine diphosphate  (cytosol)
   Genes: k141_191_7 or k141_291_587

2. Ketol-acid reductoisomerase
   (S)-2-Aceto-2-hydroxybutanoate => (R)-3-Hydroxy-3-methyl-2-oxopentanoate  (cytosol)
   Genes: k141_191_4

3. Ketol-acid reductoisomerase, (R)-2,3-Dihydroxy-3-methylpentanoate forming
   (R)-3-Hydroxy-3-methyl-2-oxopentanoate + H+ + Nicotinamide adenine dinucleotide phosphate - reduced => (R)-2,3-Dihydroxy-3-methylpentanoate + Nicotinamide adenine dinucleotide phosphate  (cytosol)
   Genes: k141_191_4